Metabolic pathways - Cellvibrio japonicus (part 4 of 6)
KEGG pathway cja01100
Organism: Cellvibrio japonicus (Prokaryotes > Bacteria > other Gammaproteobacteria > Cellvibrio)
Genes are placed on KEGG's reference pathway by orthology. The organism may not use every step.

[PreQ1 biosynthesis, GTP => 7-Aminomethyl-7-deazaguanine (module M00988, partly present)]
7) 7-Carboxy-7-carbaguanine <=> 7-Cyano-7-carbaguanine. 2 ATP + Ammonia + 7-Carboxy-7-carbaguanine <=> 2 AMP + 2 Diphosphate + 7-Cyano-7-carbaguanine (R09978, EC 6.3.4.20). Catalysed by 7-cyano-7-deazaguanine synthase: CJA_2835.
8) 7-Cyano-7-carbaguanine <=> 7-Aminomethyl-7-carbaguanine. 7-Aminomethyl-7-carbaguanine + 2 NADP+ <=> 7-Cyano-7-carbaguanine + 2 NADPH + 2 H+ (R07605, EC 1.7.1.13). Catalysed by 7-cyano-7-deazaguanine reductase: CJA_1554.

[De novo pyrimidine biosynthesis, glutamine (+ PRPP) => UMP (module M00051, partly present)]
1) L-Glutamine <=> Carbamoyl phosphate. 2 ATP + L-Glutamine + HCO3- + H2O <=> 2 ADP + Orthophosphate + L-Glutamate + Carbamoyl phosphate (R00575, EC 6.3.5.5). Catalysed by carbamoyl-phosphate synthase large subunit: carB (CJA_2686); carbamoyl-phosphate synthase small subunit: carA (CJA_2687).
2) Carbamoyl phosphate <=> N-Carbamoyl-L-aspartate. Carbamoyl phosphate + L-Aspartate <=> Orthophosphate + N-Carbamoyl-L-aspartate (R01397, EC 2.1.3.2). Catalysed by aspartate carbamoyltransferase catalytic subunit: pyrB (CJA_2419).
3) N-Carbamoyl-L-aspartate <=> (S)-Dihydroorotate. (S)-Dihydroorotate + H2O <=> N-Carbamoyl-L-aspartate (R01993, EC 3.5.2.3). Catalysed by dihydroorotase: pyrC (CJA_2589).
4) (S)-Dihydroorotate <=> Orotate. (S)-Dihydroorotate + Quinone <=> Orotate + Hydroquinone (R01868, EC 1.3.5.2). Catalysed by dihydroorotate dehydrogenase: pyrD (CJA_2158).
5) Orotate + 5-Phospho-alpha-D-ribose 1-diphosphate <=> Orotidine 5'-phosphate. Orotidine 5'-phosphate + Diphosphate <=> Orotate + 5-Phospho-alpha-D-ribose 1-diphosphate (R01870, EC 2.4.2.10). Catalysed by orotate phosphoribosyltransferase: pyrE (CJA_3528).
6) Orotidine 5'-phosphate <=> UMP. Orotidine 5'-phosphate <=> UMP + CO2 (R00965, EC 4.1.1.23). Catalysed by orotidine-5'-phosphate decarboxylase: CJA_2119, CJA_3170.

[Pyridoxal phosphate biosynthesis, erythrose-4P => pyridoxal-P (module M00124, partly present)]
1) D-Erythrose 4-phosphate <=> 4-Phospho-D-erythronate. Reaction R01825. No gene is listed for this step.
2) 4-Phospho-D-erythronate <=> 2-Oxo-3-hydroxy-4-phosphobutanoate. 4-Phospho-D-erythronate + NAD+ <=> 2-Oxo-3-hydroxy-4-phosphobutanoate + NADH + H+ (R04210, EC 1.1.1.290). Catalysed by erythronate-4-phosphate dehydrogenase: pdxB (CJA_2376).
3) 2-Oxo-3-hydroxy-4-phosphobutanoate <=> O-Phospho-4-hydroxy-L-threonine. O-Phospho-4-hydroxy-L-threonine + 2-Oxoglutarate <=> 2-Oxo-3-hydroxy-4-phosphobutanoate + L-Glutamate (R05085, EC 2.6.1.52). Catalysed by phosphoserine aminotransferase: CJA_1071.
4) O-Phospho-4-hydroxy-L-threonine <=> 2-Amino-3-oxo-4-phosphonooxybutyrate. O-Phospho-4-hydroxy-L-threonine + NAD+ <=> 2-Amino-3-oxo-4-phosphonooxybutyrate + NADH + H+ (R05681, EC 1.1.1.262). Catalysed by 4-hydroxythreonine-4-phosphate dehydrogenase: pdxA (CJA_0860).
5) 2-Amino-3-oxo-4-phosphonooxybutyrate <=> 3-Amino-2-oxopropyl phosphate. 2-Amino-3-oxo-4-phosphonooxybutyrate <=> 3-Amino-2-oxopropyl phosphate + CO2 (R07406, EC 1.1.1.262). Catalysed by 4-hydroxythreonine-4-phosphate dehydrogenase: pdxA.
6) 3-Amino-2-oxopropyl phosphate <=> Pyridoxine phosphate. 3-Amino-2-oxopropyl phosphate + 1-Deoxy-D-xylulose 5-phosphate <=> Pyridoxine phosphate + Orthophosphate + 2 H2O (R05838, EC 2.6.99.2). Catalysed by pyridoxine 5-phosphate synthase: pdxJ (CJA_1791).
7) Pyridoxine phosphate <=> Pyridoxal phosphate. Pyridoxine phosphate + Oxygen <=> Hydrogen peroxide + Pyridoxal phosphate (R00278, EC 1.4.3.5). Catalysed by pyridoxamine 5'-phosphate oxidase: pdxH (CJA_1341).

[Pyrimidine deoxyribonucleotide biosynthesis, UDP => dTTP (module M00938, partly present)]
1) UDP <=> dUDP. Reaction R02018 (nrdA, nrdB), as in step 7 of module M00053.
2) dUDP <=> dUTP. Reaction R02331 (ndk), as in step 8 of module M00053.
3) dUTP <=> dUMP. Reaction R02100. No gene is listed for this step.
4) dUMP <=> dTMP. dUMP + 5,10-Methylenetetrahydrofolate <=> Dihydrofolate + dTMP (R02101, EC 2.1.1.45). Catalysed by thymidylate synthase: thyA (CJA_0468).
5) dTMP <=> dTDP. ATP + dTMP <=> ADP + dTDP (R02094, EC 2.7.4.9). Catalysed by dTMP kinase: tmk (CJA_1993).
6) dTDP <=> dTTP. ATP + dTDP <=> ADP + dTTP (R02093, EC 2.7.4.6). Catalysed by nucleoside-diphosphate kinase: ndk.

[ADP-LDmanHep biosynthesis, sedoheptulose-7P => ADP-LDmanHep (module M00064, partly present)]
1) Sedoheptulose 7-phosphate <=> D-glycero-beta-D-manno-Heptose 7-phosphate (R05645, EC 5.3.1.28). Catalysed by D-sedoheptulose 7-phosphate isomerase: gmhA (CJA_0925).
2) D-glycero-beta-D-manno-Heptose 7-phosphate <=> D-glycero-beta-D-manno-Heptose 1,7-bisphosphate. ATP + D-glycero-beta-D-manno-Heptose 7-phosphate <=> ADP + D-glycero-beta-D-manno-Heptose 1,7-bisphosphate (R05646, EC 2.7.1.167). Catalysed by D-beta-D-heptose 7-phosphate kinase / D-beta-D-heptose 1-phosphate adenosyltransferase: rfaE (CJA_0509).
3) D-glycero-beta-D-manno-Heptose 1,7-bisphosphate <=> D-glycero-beta-D-manno-Heptose 1-phosphate. D-glycero-beta-D-manno-Heptose 1,7-bisphosphate + H2O <=> D-glycero-beta-D-manno-Heptose 1-phosphate + Orthophosphate (R05647, EC 3.1.3.82). Catalysed by D-glycero-D-manno-heptose 1,7-bisphosphate phosphatase: uvs117 (CJA_0055).
4) D-glycero-beta-D-manno-Heptose 1-phosphate <=> ADP-D-glycero-beta-D-manno-heptose. ATP + D-glycero-beta-D-manno-Heptose 1-phosphate <=> Diphosphate + ADP-D-glycero-beta-D-manno-heptose (R05644, EC 2.7.7.70). Catalysed by D-beta-D-heptose 7-phosphate kinase / D-beta-D-heptose 1-phosphate adenosyltransferase: rfaE.
5) ADP-D-glycero-beta-D-manno-heptose <=> ADP-L-glycero-beta-D-manno-heptose. Reaction R05176. No gene is listed for this step.

[Pantothenate biosynthesis, valine/L-aspartate => pantothenate (module M00119, partly present)]
1) L-Valine <=> 3-Methyl-2-oxobutanoic acid. Reaction R01214 (ilvE), as in step 5 of module M00019.
2) 3-Methyl-2-oxobutanoic acid <=> 2-Dehydropantoate. 5,10-Methylenetetrahydrofolate + 3-Methyl-2-oxobutanoic acid + H2O <=> Tetrahydrofolate + 2-Dehydropantoate (R01226, EC 2.1.2.11). Catalysed by 3-methyl-2-oxobutanoate hydroxymethyltransferase: panB (CJA_0385).
3) 2-Dehydropantoate <=> (R)-Pantoate. Reaction R02472. No gene is listed for this step.
4) New starting compound: L-Aspartate <=> beta-Alanine. L-Aspartate <=> beta-Alanine + CO2 (R00489, EC 4.1.1.11). Catalysed by aspartate 1-decarboxylase: panD (CJA_2974).
5) (R)-Pantoate + beta-Alanine <=> Pantothenate. ATP + (R)-Pantoate + beta-Alanine <=> AMP + Diphosphate + Pantothenate (R02473, EC 6.3.2.1). Catalysed by pantoate--beta-alanine ligase: panC (CJA_2975).

[Purine degradation, xanthine => urea (module M00546, partly present)]
1) Xanthine <=> Urate. Reaction R02103 (xdhA, xdhB), as in step 7 of module M00958.
2) Urate <=> 5-Hydroxyisourate. Reaction R02106 or R09514. No gene is listed for this step.
3) 5-Hydroxyisourate <=> 5-Hydroxy-2-oxo-4-ureido-2,5-dihydro-1H-imidazole-5-carboxylate. 5-Hydroxyisourate + H2O <=> 5-Hydroxy-2-oxo-4-ureido-2,5-dihydro-1H-imidazole-5-carboxylate (R06601, EC 3.5.2.17). Catalysed by 5-hydroxyisourate hydrolase: CJA_0550.
4) 5-Hydroxy-2-oxo-4-ureido-2,5-dihydro-1H-imidazole-5-carboxylate <=> (S)-Allantoin. 5-Hydroxy-2-oxo-4-ureido-2,5-dihydro-1H-imidazole-5-carboxylate <=> (S)-Allantoin + CO2 (R06604, EC 4.1.1.97). Catalysed by 2-oxo-4-hydroxy-4-carboxy-5-ureidoimidazoline decarboxylase: CJA_0549.
5) (S)-Allantoin <=> Allantoate. (S)-Allantoin + H2O <=> Allantoate (R02425, EC 3.5.2.5). Catalysed by allantoinase: pda4B (CJA_0561).
6) Allantoate <=> Urea. Reaction R02422. No gene is listed for this step.

[Galacturonate degradation, bacteria, galacturonate => pyruvate + glyceraldehyde-3P (module M00631, partly present)]
1) D-Galacturonate <=> D-Tagaturonate (R01983, EC 5.3.1.12). Catalysed by glucuronate isomerase: uxaC.
2) D-Tagaturonate <=> D-Altronate. Reaction R02555. No gene is listed for this step.
3) D-Altronate <=> 2-Dehydro-3-deoxy-D-gluconate. D-Altronate <=> 2-Dehydro-3-deoxy-D-gluconate + H2O (R01540, EC 4.2.1.7). Catalysed by altronate dehydratase large subunit: uxaA (CJA_1137).
4) 2-Dehydro-3-deoxy-D-gluconate <=> 2-Dehydro-3-deoxy-6-phospho-D-gluconate. Reaction R01541 (kdgK), as in step 4 of module M00061.
5) 2-Dehydro-3-deoxy-6-phospho-D-gluconate <=> Pyruvate + D-Glyceraldehyde 3-phosphate. Reaction R05605 (kdgA), as in step 5 of module M00061.

[C10-C20 isoprenoid biosynthesis, bacteria (module M00364, partly present)]
1) Dimethylallyl diphosphate + Isopentenyl diphosphate <=> Geranyl diphosphate. Dimethylallyl diphosphate + Isopentenyl diphosphate <=> Diphosphate + Geranyl diphosphate (R01658, EC 2.5.1.1). Catalysed by geranylgeranyl diphosphate synthase, type II: ispA (CJA_3335).
2) Geranyl diphosphate + Isopentenyl diphosphate <=> trans,trans-Farnesyl diphosphate. Geranyl diphosphate + Isopentenyl diphosphate <=> Diphosphate + trans,trans-Farnesyl diphosphate (R02003, EC 2.5.1.10). Catalysed by geranylgeranyl diphosphate synthase, type II: ispA.
3) trans,trans-Farnesyl diphosphate + Isopentenyl diphosphate <=> Geranylgeranyl diphosphate. trans,trans-Farnesyl diphosphate + Isopentenyl diphosphate <=> Diphosphate + Geranylgeranyl diphosphate (R02061, EC 2.5.1.29). Catalysed by geranylgeranyl diphosphate synthase, type II: ispA.

[C1-unit interconversion, prokaryotes (module M00140, partly present)]
1) Tetrahydrofolate <=> 5,10-Methylenetetrahydrofolate. 5,10-Methylenetetrahydrofolate + Glycine + H2O <=> Tetrahydrofolate + L-Serine (R00945, EC 2.1.2.1). Catalysed by glycine hydroxymethyltransferase: glyA (CJA_2703).
2) 5,10-Methylenetetrahydrofolate <=> 5,10-Methenyltetrahydrofolate. 5,10-Methylenetetrahydrofolate + NADP+ <=> 5,10-Methenyltetrahydrofolate + NADPH (R01220, EC 1.5.1.5). Catalysed by methylenetetrahydrofolate dehydrogenase (NADP+) / methenyltetrahydrofolate cyclohydrolase: folD (CJA_1964).
3) 5,10-Methenyltetrahydrofolate <=> 10-Formyltetrahydrofolate. 5,10-Methenyltetrahydrofolate + H2O <=> 10-Formyltetrahydrofolate + H+ (R01655, EC 3.5.4.9). Catalysed by methylenetetrahydrofolate dehydrogenase (NADP+) / methenyltetrahydrofolate cyclohydrolase: folD.
4) 10-Formyltetrahydrofolate <=> Tetrahydrofolate. Reaction R00943. No gene is listed for this step.

[Isoleucine biosynthesis, pyruvate => 2-oxobutanoate (module M00535, partly present)]
1) Pyruvate <=> (R)-2-Methylmalate. Reaction R07399. No gene is listed for this step.
2) (R)-2-Methylmalate <=> 2-Methylmaleate. (R)-2-Methylmalate <=> 2-Methylmaleate + H2O (R03896, EC 4.2.1.35). Catalysed by 3-isopropylmalate/(R)-2-methylmalate dehydratase large subunit: leuC; 3-isopropylmalate/(R)-2-methylmalate dehydratase small subunit: leuD.
3) 2-Methylmaleate <=> D-erythro-3-Methylmalate. 2-Methylmaleate + H2O <=> D-erythro-3-Methylmalate (R03898, EC 4.2.1.35). Catalysed by 3-isopropylmalate/(R)-2-methylmalate dehydratase large subunit: leuC; 3-isopropylmalate/(R)-2-methylmalate dehydratase small subunit: leuD.
4) D-erythro-3-Methylmalate <=> 2-Oxobutanoate. 2-Oxobutanoate + CO2 + NADH + H+ <=> D-erythro-3-Methylmalate + NAD+ (R00994, EC 1.1.1.85). Catalysed by 3-isopropylmalate dehydrogenase: leuB.

[Thiamine salvage pathway, HMP/HET => TMP (module M00899, partly present)]
1) 5-(2-Hydroxyethyl)-4-methylthiazole <=> 4-Methyl-5-(2-phosphooxyethyl)thiazole. Reaction R04448. No gene is listed for this step.
2) New starting compound: 4-Amino-5-hydroxymethyl-2-methylpyrimidine <=> 4-Amino-2-methyl-5-(phosphooxymethyl)pyrimidine. ATP + 4-Amino-5-hydroxymethyl-2-methylpyrimidine <=> ADP + 4-Amino-2-methyl-5-(phosphooxymethyl)pyrimidine (R03471, EC 2.7.1.49). Catalysed by hydroxymethylpyrimidine/phosphomethylpyrimidine kinase: thiD.
3) 4-Amino-2-methyl-5-(phosphooxymethyl)pyrimidine <=> 4-Amino-5-hydroxymethyl-2-methylpyrimidine diphosphate. Reaction R04509 (thiD), as in step 7 of module M00895.
4) 4-Amino-5-hydroxymethyl-2-methylpyrimidine diphosphate + 4-Methyl-5-(2-phosphooxyethyl)thiazole <=> Thiamin monophosphate. 4-Amino-5-hydroxymethyl-2-methylpyrimidine diphosphate + 4-Methyl-5-(2-phosphooxyethyl)thiazole <=> Diphosphate + Thiamin monophosphate (R03223, EC 2.5.1.3). Catalysed by thiamine-phosphate pyrophosphorylase: thiE.

[Methionine degradation (module M00035, partly present)]
1) L-Methionine <=> S-Adenosyl-L-methionine. Orthophosphate + Diphosphate + S-Adenosyl-L-methionine <=> ATP + L-Methionine + H2O (R00177, EC 2.5.1.6). Catalysed by S-adenosylmethionine synthetase: metK (CJA_0207).
2) S-Adenosyl-L-methionine <=> S-Adenosyl-L-homocysteine. Reaction R04858. No gene is listed for this step.
3) S-Adenosyl-L-homocysteine <=> L-Homocysteine. S-Adenosyl-L-homocysteine + H2O <=> Adenosine + L-Homocysteine (R00192, EC 3.13.2.1). Catalysed by adenosylhomocysteinase: ahcY (CJA_0206).
4) L-Serine + L-Homocysteine <=> L-Cystathionine. Reaction R01290. No gene is listed for this step.

[Polyamine biosynthesis, arginine => agmatine => putrescine => spermidine (module M00133, partly present)]
1) L-Arginine <=> Agmatine. L-Arginine <=> Agmatine + CO2 (R00566, EC 4.1.1.19). Catalysed by arginine decarboxylase: CJA_3641; arginine decarboxylase: speA (CJA_1511).
2) Agmatine <=> Putrescine. Reaction R01157. No gene is listed for this step.
3) New starting compound: S-Adenosyl-L-methionine <=> S-Adenosylmethioninamine. Reaction R00178. No gene is listed for this step.
4) S-Adenosylmethioninamine + Putrescine <=> Spermidine. S-Adenosylmethioninamine + Putrescine <=> 5'-Methylthioadenosine + Spermidine (R01920, EC 2.5.1.16). Catalysed by spermidine synthase: CJA_2726.

[Acylglycerol degradation (module M00098, partly present)]
1) Triacylglycerol <=> 1,2-Diacyl-sn-glycerol. Triacylglycerol + H2O <=> 1,2-Diacyl-sn-glycerol + Fatty acid (R02250, EC 3.1.1.3). Catalysed by triacylglycerol lipase: CJA_3108.
2) 1,2-Diacyl-sn-glycerol <=> 1-Acylglycerol. 1,2-Diacyl-sn-glycerol + H2O <=> 1-Acylglycerol + Fatty acid (R02687, EC 3.1.1.3). Catalysed by triacylglycerol lipase: CJA_3108.
3) 1-Acylglycerol <=> Glycerol. Reaction R01351. No gene is listed for this step.

[Pyrrolnitrin biosynthesis, tryptophan => pyrrolnitrin (module M00790, partly present)]
1) L-Tryptophan <=> 7-Chloro-L-tryptophan. L-Tryptophan + FADH2 + Cl- + Oxygen + H+ <=> 7-Chloro-L-tryptophan + FAD + 2 H2O (R09570, EC 1.14.19.9). Catalysed by tryptophan 7-halogenase: CJA_0218, CJA_0354, rebH (CJA_1049), CJA_1070, CJA_1159, CJA_2713, CJA_2881, CJA_3150, CJA_3467, CJA_3630.
2) 7-Chloro-L-tryptophan <=> Monodechloroaminopyrrolnitrin. Reaction R11105. No gene is listed for this step.
3) Monodechloroaminopyrrolnitrin <=> Aminopyrrolnitrin. Monodechloroaminopyrrolnitrin + FADH2 + Cl- + Oxygen + H+ <=> Aminopyrrolnitrin + FAD + 2 H2O (R11106, EC 1.14.19.-). Catalysed by tetracycline 7-halogenase / FADH2 O2-dependent halogenase: halA (CJA_2999).
4) Aminopyrrolnitrin <=> Pyrrolnitrin. Reaction R11107. No gene is listed for this step.

[GDP-DDmanHep biosynthesis, sedoheptulose-7P => GDP-DDmanHep (module M01028, partly present)]
1) Sedoheptulose 7-phosphate <=> D-glycero-alpha-D-manno-Heptose 7-phosphate (R09769, EC 5.3.1.28). Catalysed by D-sedoheptulose 7-phosphate isomerase: gmhA.
2) D-glycero-alpha-D-manno-Heptose 7-phosphate <=> D-glycero-alpha-D-manno-Heptose 1,7-bisphosphate. Reaction R09770. No gene is listed for this step.
3) D-glycero-alpha-D-manno-Heptose 1,7-bisphosphate <=> D-glycero-alpha-D-manno-Heptose 1-phosphate. D-glycero-alpha-D-manno-Heptose 1,7-bisphosphate + H2O <=> D-glycero-alpha-D-manno-Heptose 1-phosphate + Orthophosphate (R09771, EC 3.1.3.83). Catalysed by D-glycero-D-manno-heptose 1,7-bisphosphate phosphatase: uvs117.
4) D-glycero-alpha-D-manno-Heptose 1-phosphate <=> GDP-D-glycero-alpha-D-manno-heptose. Reaction R09772. No gene is listed for this step.

[UDP-GalNAcA biosynthesis, UDP-GlcNAc => UDP-GalNAcA (module M01036, partly present)]
1) UDP-N-acetyl-alpha-D-glucosamine <=> UDP-N-acetyl-2-amino-2-deoxy-D-glucuronate. UDP-N-acetyl-alpha-D-glucosamine + 2 NAD+ + H2O <=> UDP-N-acetyl-2-amino-2-deoxy-D-glucuronate + 2 NADH + 2 H+ (R00421, EC 1.1.1.136). Catalysed by UDP-N-acetyl-D-glucosamine/UDP-N-acetyl-D-galactosamine dehydrogenase: CJA_3426.
2) UDP-N-acetyl-2-amino-2-deoxy-D-glucuronate <=> UDP-N-acetyl-D-galactosaminuronic acid. Reaction R08706. No gene is listed for this step.
3) From the substrate of step 1: UDP-N-acetyl-alpha-D-glucosamine <=> UDP-N-acetyl-D-galactosamine. Reaction R00418. No gene is listed for this step.
4) UDP-N-acetyl-D-galactosamine <=> UDP-N-acetyl-D-galactosaminuronic acid. UDP-N-acetyl-D-galactosamine + 2 NAD+ + H2O <=> UDP-N-acetyl-D-galactosaminuronic acid + 2 NADH + 2 H+ (R06894, EC 1.1.1.-). Catalysed by UDP-N-acetyl-D-glucosamine/UDP-N-acetyl-D-galactosamine dehydrogenase: CJA_3426.

[Further reactions]
- Acetaldehyde <=> Acetyl-CoA. Acetaldehyde + CoA + NAD+ <=> Acetyl-CoA + NADH + H+ (R00228, EC 1.2.1.10). Catalysed by acetaldehyde/propanal dehydrogenase: nahO (CJA_1528).
- Propanal <=> Propanoyl-CoA. Propanal + NAD+ + CoA <=> Propanoyl-CoA + NADH + H+ (R09097, EC 1.2.1.87). Catalysed by acetaldehyde/propanal dehydrogenase: nahO.
- 3-Oxo-OPC8-CoA <=> OPC6-CoA. OPC6-CoA + Acetyl-CoA <=> CoA + 3-Oxo-OPC8-CoA (R07891, EC 2.3.1.16). Catalysed by acetyl-CoA acyltransferase: fadA.
- 3-Oxo-OPC6-CoA <=> OPC4-CoA. OPC4-CoA + Acetyl-CoA <=> CoA + 3-Oxo-OPC6-CoA (R07895, EC 2.3.1.16). Catalysed by acetyl-CoA acyltransferase: fadA.
- 3-Oxo-OPC4-CoA <=> (+)-7-Isojasmonic acid CoA. (+)-7-Isojasmonic acid CoA + Acetyl-CoA <=> CoA + 3-Oxo-OPC4-CoA (R07899, EC 2.3.1.16). Catalysed by acetyl-CoA acyltransferase: fadA.
- Phosphoenolpyruvate <=> Oxaloacetate. Orthophosphate + Oxaloacetate <=> H2O + Phosphoenolpyruvate + CO2 (R00345, EC 4.1.1.31). Catalysed by phosphoenolpyruvate carboxylase: ppc (CJA_2950).
- (R)-3-Hydroxybutanoyl-CoA <=> Crotonoyl-CoA. (R)-3-Hydroxybutanoyl-CoA <=> Crotonoyl-CoA + H2O (R03027, EC 4.2.1.55). Catalysed by 3-hydroxybutyryl-CoA dehydratase: CJA_2592.
- 2-Oxoglutarate <=> L-Glutamate. L-Glutamate + NADP+ + H2O <=> 2-Oxoglutarate + Ammonia + NADPH + H+ (R00248, EC 1.4.1.13, 1.4.1.4). Catalysed by glutamate dehydrogenase (NADP+): gdhA (CJA_2152); glutamate synthase (NADPH) large chain: CJA_3147; glutamate synthase (NADPH) small chain: gltD (CJA_3146).
- 5'-Methylthioadenosine <=> 5-Methylthio-D-ribose. 5'-Methylthioadenosine + H2O <=> Adenine + 5-Methylthio-D-ribose (R01401, EC 3.2.2.9). Catalysed by adenosylhomocysteine nucleosidase: CJA_3790.
- 5'-Methylthioadenosine <=> S-Methyl-5-thio-D-ribose 1-phosphate. 5'-Methylthioadenosine + Orthophosphate <=> Adenine + S-Methyl-5-thio-D-ribose 1-phosphate (R01402, EC 2.4.2.28). Catalysed by purine-nucleoside/S-methyl-5'-thioadenosine phosphorylase / adenosine deaminase: CJA_3204.
- trans-Anhydromevalonate 5-phosphate <=> Isopentenyl phosphate. trans-Anhydromevalonate 5-phosphate <=> Isopentenyl phosphate + CO2 (R12895, EC 4.1.1.126). Catalysed by flavin prenyltransferase: CJA_2966.
- Dolichyl phosphate D-mannose + [Protein]-L-serine <=> (Man)1 (Ser/Thr)1. Dolichyl phosphate D-mannose + [Protein]-L-serine <=> Dolichyl phosphate + G13027 (R07620, EC 2.4.1.109). Catalysed by dolichyl-phosphate-mannose-protein mannosyltransferase: gt39A (CJA_3156).
- 5-Oxopentanoate <=> Glutarate. 5-Oxopentanoate + NAD+ + H2O <=> Glutarate + NADH + H+ (R02401, EC 1.2.1.20). Catalysed by succinate-semialdehyde dehydrogenase / glutarate-semialdehyde dehydrogenase: gabD (CJA_2087).
- (R)-2-Hydroxyglutarate <=> 2-Oxoglutarate (R13036, EC 1.1.-.-). Catalysed by (R)-2-hydroxyglutarate dehydrogenase: CJA_2599.
- 2-Phosphoglycolate <=> Glycolate. 2-Phosphoglycolate + H2O <=> Glycolate + Orthophosphate (R01334, EC 3.1.3.18). Catalysed by phosphoglycolate phosphatase: CJA_1670.
- alpha-D-Sedoheptulopyranose 7-phosphate <=> 2-epi-5-epi-Valiolone. alpha-D-Sedoheptulopyranose 7-phosphate <=> 2-epi-5-epi-Valiolone + Orthophosphate (R10937, EC 4.2.3.152). Catalysed by 2-epi-5-epi-valiolone synthase: CJA_3250.
- 1-epi-Valienol 7-phosphate <=> 1,7-Diphospho-1-epi-valienol (R11245). Catalysed by 1-epi-valienol-7-phosphate kinase: CJA_3256.
- 1,7-Diphospho-1-epi-valienol <=> NDP-1-epi-valienol 7-phosphate. 1,7-Diphospho-1-epi-valienol + Nucleoside triphosphate <=> NDP-1-epi-valienol 7-phosphate + Diphosphate (R11246, EC 2.7.7.91). Catalysed by valienol-1-phosphate guanylyltransferase: glgC (CJA_3254).
- dTDP-4-amino-4,6-dideoxy-D-glucose + NDP-1-epi-valienol 7-phosphate <=> dTDP-acarviose-7-phosphate. NDP-1-epi-valienol 7-phosphate + dTDP-4-amino-4,6-dideoxy-D-glucose <=> dTDP-acarviose-7-phosphate (R11247, EC 2.4.-.-). Catalysed by glycosyltransferase AcbS: gt5B (CJA_3255).
- Uridine <=> alpha-D-Ribose 1-phosphate. Uridine + Orthophosphate <=> Uracil + alpha-D-Ribose 1-phosphate (R01876, EC 2.4.2.2). Catalysed by purine/pyrimidine-nucleoside phosphorylase: CJA_1969.
- Demethylmenaquinol <=> Menaquinol. Demethylmenaquinol + S-Adenosyl-L-methionine <=> Menaquinol + S-Adenosyl-L-homocysteine (R09736, EC 2.1.1.163). Catalysed by demethylmenaquinone methyltransferase / 2-methoxy-6-polyprenyl-1,4-benzoquinol methylase: CJA_0102, CJA_3643.
- D-Xylulose <=> D-Xylulose 5-phosphate. ATP + D-Xylulose <=> ADP + D-Xylulose 5-phosphate (R01639, EC 2.7.1.17). Catalysed by xylulokinase: CJA_3062.
- Tetracycline <=> Chlortetracycline. Tetracycline + FADH2 + Cl- + Oxygen + H+ <=> Chlortetracycline + FAD + 2 H2O (R11478, EC 1.14.19.49). Catalysed by tetracycline 7-halogenase / FADH2 O2-dependent halogenase: halA.
- 3-Oxoadipyl-CoA <=> Succinyl-CoA. Succinyl-CoA + Acetyl-CoA <=> CoA + 3-Oxoadipyl-CoA (R00829, EC 2.3.1.16). Catalysed by acetyl-CoA acyltransferase: fadA.
- Coproporphyrin III <=> Fe-coproporphyrin III. Fe-coproporphyrin III + 2 H+ <=> Coproporphyrin III + Fe2+ (R11329, EC 4.99.1.9). Catalysed by protoporphyrin/coproporphyrin ferrochelatase: hemH.
- (Z)-But-2-ene-1,2,3-tricarboxylate <=> (2S,3R)-3-Hydroxybutane-1,2,3-tricarboxylate. (2S,3R)-3-Hydroxybutane-1,2,3-tricarboxylate <=> (Z)-But-2-ene-1,2,3-tricarboxylate + H2O (R04425, EC 4.2.1.99). Catalysed by aconitate hydratase 2 / 2-methylisocitrate dehydratase: acnB.
- L-Leucine <=> 4-Methyl-2-oxopentanoate. L-Leucine + 2-Oxoglutarate <=> 4-Methyl-2-oxopentanoate + L-Glutamate (R01090, EC 2.6.1.42). Catalysed by branched-chain amino acid aminotransferase: ilvE.
- (S)-3-Hydroxy-3-methylglutaryl-CoA <=> Acetoacetate. (S)-3-Hydroxy-3-methylglutaryl-CoA <=> Acetyl-CoA + Acetoacetate (R01360, EC 4.1.3.4). Catalysed by hydroxymethylglutaryl-CoA lyase: CJA_2967.
- L-Galactose <=> L-Galactono-1,4-lactone. L-Galactose + NAD+ <=> L-Galactono-1,4-lactone + NADH + H+ (R07675, EC 1.1.1.122). Catalysed by D-threo-aldose 1-dehydrogenase: CJA_1135.
- Oxaloacetate <=> L-Aspartate. L-Aspartate + 2-Oxoglutarate <=> Oxaloacetate + L-Glutamate (R00355, EC 2.6.1.1). Catalysed by aspartate aminotransferase: maspC (CJA_2895).
- Pyruvate <=> L-Alanine. L-Alanine + 2-Oxoglutarate <=> Pyruvate + L-Glutamate (R00258, EC 2.6.1.2). Catalysed by alanine-synthesizing transaminase: CJA_2373.
- N-Acetyl-L-citrulline <=> L-Citrulline. N-Acetyl-L-citrulline + H2O <=> Acetate + L-Citrulline (R09107, EC 3.5.1.16). Catalysed by acetylornithine deacetylase: argE.
- Anthraniloyl-CoA <=> 2-Methylquinolin-4-ol. Anthraniloyl-CoA + 2 Malonyl-CoA <=> 2-Methylquinolin-4-ol + 3 CO2 + 3 CoA (R12049, EC 2.3.1.-). Catalysed by acyl carrier protein: acpC (CJA_0101), CJA_0108, acpP (CJA_1677).
- Valienone <=> Valienone 7-phosphate. Valienone + ATP <=> Valienone 7-phosphate + ADP (R11234, EC 2.7.1.214). Catalysed by C7-cyclitol 7-kinase: CJA_3253.
- Indoleglycerol phosphate <=> Indole. Indoleglycerol phosphate <=> Indole + D-Glyceraldehyde 3-phosphate (R02340, EC 4.2.1.20). Catalysed by tryptophan synthase alpha chain: trpA; tryptophan synthase beta chain: trpB.
- Nitric oxide <=> Nitrous oxide. 2 Nitric oxide + 2 Ferrocytochrome c + 2 H+ <=> Nitrous oxide + 2 Ferricytochrome c + H2O (R00294, EC 1.7.2.5). Catalysed by nitric oxide reductase subunit B: norB (CJA_1546).
- Acetate <=> Acetyl-CoA. ATP + Acetate + CoA <=> AMP + Diphosphate + Acetyl-CoA (R00235, EC 6.2.1.1). Catalysed by acetyl-CoA synthetase: acsA (CJA_2972).
- L-Gulonate <=> L-Gulono-1,4-lactone. L-Gulono-1,4-lactone + H2O <=> L-Gulonate (R02933, EC 3.1.1.17). Catalysed by gluconolactonase: CJA_0344, gnl (CJA_2000).
- 5,10-Methylenetetrahydrofolate <=> 5-Methyltetrahydrofolate. 5-Methyltetrahydrofolate + NAD+ <=> 5,10-Methylenetetrahydrofolate + NADH + H+ (R07168, EC 1.5.1.54). Catalysed by methylenetetrahydrofolate reductase (NADH): metF (CJA_0205).
- L-4-Hydroxyphenylglycine + L-Arginine + L-Serine <=> Nocardicin G. 5 ATP + 3 L-4-Hydroxyphenylglycine + L-Arginine + L-Serine + H2O <=> 5 AMP + 5 Diphosphate + Nocardicin G + L-4-Hydroxyphenylglycyl-L-arginine (R10880). Catalysed by MbtH protein: CJA_1874.
- Thiamin monophosphate <=> Thiamine. Thiamin monophosphate + H2O <=> Thiamine + Orthophosphate (R02135, EC 3.1.3.1, 3.1.3.100). Catalysed by alkaline phosphatase: CJA_1403; ribosome biogenesis GTPase / thiamine phosphate phosphatase: CJA_3118.
- UDP-N-acetyl-alpha-D-glucosamine <=> UDP-2-acetamido-4-dehydro-2,6-dideoxyglucose. UDP-N-acetyl-alpha-D-glucosamine <=> UDP-2-acetamido-4-dehydro-2,6-dideoxyglucose + H2O (R10266, EC 4.2.1.135). Catalysed by UDP-N-acetylglucosamine 4,6-dehydratase: CJA_3455.
- L-Threonine <=> 2-Oxobutanoate. L-Threonine <=> 2-Oxobutanoate + Ammonia (R00996, EC 4.3.1.19). Catalysed by threonine dehydratase: ilvA (CJA_0239).
- (Gal)1 (GlcNAc)2 (S)1 <=> (Gal)1 (GlcNAc)1 (S)1. G13074 + H2O <=> G01391 + N-Acetyl-D-glucosamine (R07809, EC 3.2.1.52). Catalysed by hexosaminidase: hex20B (CJA_0287), hex20A (CJA_0350).
- (Gal)1 (GlcNAc)2 (S)2 <=> (Gal)1 (GlcNAc)1 (S)1. G13073 + H2O <=> G01391 + N-Acetyl-D-glucosamine 6-sulfate (R07810, EC 3.2.1.52). Catalysed by hexosaminidase: hex20B, hex20A.
- S-Adenosyl-L-homocysteine <=> S-Ribosyl-L-homocysteine. S-Adenosyl-L-homocysteine + H2O <=> S-Ribosyl-L-homocysteine + Adenine (R00194, EC 3.2.2.9). Catalysed by adenosylhomocysteine nucleosidase: CJA_3790.
- Ammonia <=> L-Glutamine. ATP + L-Glutamate + Ammonia <=> ADP + Orthophosphate + L-Glutamine (R00253, EC 6.3.1.2). Catalysed by glutamine synthetase: glnA (CJA_3534).
- (2R)-3-Sulfolactate <=> 3-Sulfopyruvate. (2R)-3-Sulfolactate + NAD+ <=> 3-Sulfopyruvate + NADH + H+ (R07136, EC 1.1.1.37). Catalysed by malate dehydrogenase: mdh.
- L-Tyrosine <=> 3-(4-Hydroxyphenyl)pyruvate. L-Tyrosine + 2-Oxoglutarate <=> 3-(4-Hydroxyphenyl)pyruvate + L-Glutamate (R00734, EC 2.6.1.1, 2.6.1.9). Catalysed by aspartate aminotransferase: maspC; histidinol-phosphate aminotransferase: hisC.
- Reduced FMN <=> FMN. Reduced FMN + NAD+ <=> FMN + NADH + H+ (R05705, EC 1.5.1.36). Catalysed by flavin reductase (NADH): CJA_1958.
- L-Ribulose 5-phosphate <=> D-Xylulose 5-phosphate (R05850, EC 5.1.3.4). Catalysed by L-ribulose-5-phosphate 4-epimerase: CJA_3016.
- (GalNAc)2 (GlcA)1 (S)1 <=> DWA-2. G13043 + H2O <=> DWA-2 + N-Acetylgalactosamine (R07824, EC 3.2.1.35). Catalysed by hyaluronoglucosaminidase: hyl84 (CJA_1347).
- 1-Dephospho-KDO2-lipid A <=> 1-PEtN-KDO2-lipid A. Phosphatidylethanolamine + 1-Dephospho-KDO2-lipid A <=> Diacylglycerol + 1-PEtN-KDO2-lipid A (R12202, EC 2.7.8.43). Catalysed by lipid A ethanolaminephosphotransferase: CJA_0946.
- L-Serine <=> Pyruvate. L-Serine <=> Pyruvate + Ammonia (R00220, EC 4.3.1.19). Catalysed by threonine dehydratase: ilvA.
- 8-Amino-7-(carboxyamino)nonanoate <=> Dethiobiotin. 8-Amino-7-(carboxyamino)nonanoate + ATP <=> Dethiobiotin + ADP + Orthophosphate (R12934, EC 6.3.3.3). Catalysed by dethiobiotin synthetase: bioD.
- 1D-myo-Inositol 3-phosphate <=> myo-Inositol. 1D-myo-Inositol 3-phosphate + H2O <=> myo-Inositol + Orthophosphate (R01187, EC 3.1.3.25). Catalysed by myo-inositol-1(or 4)-monophosphatase: suhB (CJA_1463).
- gamma-L-Glutamylputrescine <=> gamma-Glutamyl-gamma-aminobutyraldehyde. gamma-L-Glutamylputrescine + H2O + Oxygen <=> gamma-Glutamyl-gamma-aminobutyraldehyde + Ammonia + Hydrogen peroxide (R07415, EC 1.4.3.-). Catalysed by gamma-glutamylputrescine oxidase: CJA_3752.
- 6-Phospho-D-gluconate <=> 2-Dehydro-3-deoxy-6-phospho-D-gluconate. 6-Phospho-D-gluconate <=> 2-Dehydro-3-deoxy-6-phospho-D-gluconate + H2O (R02036, EC 4.2.1.12). Catalysed by phosphogluconate dehydratase: edd (CJA_1349).
- 1-Acyl-sn-glycerol 3-phosphate <=> Phosphatidate. Phosphatidate + CoA <=> 1-Acyl-sn-glycerol 3-phosphate + Acyl-CoA (R02241, EC 2.3.1.51). Catalysed by 1-acyl-sn-glycerol-3-phosphate acyltransferase: uvs118 (CJA_0054).
- dTDP-4-oxo-6-deoxy-D-glucose <=> dTDP-4-amino-4,6-dideoxy-D-glucose. dTDP-4-amino-4,6-dideoxy-D-glucose + 2-Oxoglutarate <=> dTDP-4-oxo-6-deoxy-D-glucose + L-Glutamate (R02773, EC 2.6.1.33). Catalysed by dTDP-4-amino-4,6-dideoxy-D-glucose transaminase: CJA_3257.
- (S)-1-Pyrroline-5-carboxylate <=> L-Proline. L-Proline + NAD+ <=> (S)-1-Pyrroline-5-carboxylate + NADH + H+ (R01248, EC 1.5.1.2). Catalysed by pyrroline-5-carboxylate reductase: proC.
- N6-Hydroxy-L-lysine <=> N6-Acetyl-N6-hydroxy-L-lysine. Acetyl-CoA + N6-Hydroxy-L-lysine <=> CoA + N6-Acetyl-N6-hydroxy-L-lysine (R03168, EC 2.3.1.102). Catalysed by acetyl CoA:N6-hydroxylysine acetyl transferase: vbsA (CJA_1863).
- Chorismate <=> Prephenate (R01715, EC 5.4.99.5). Catalysed by chorismate mutase / prephenate dehydratase: pheA (CJA_2124).
- Prephenate <=> Phenylpyruvate. Prephenate <=> Phenylpyruvate + H2O + CO2 (R01373, EC 4.2.1.51). Catalysed by chorismate mutase / prephenate dehydratase: pheA.
- Phenylpyruvate <=> L-Phenylalanine. L-Phenylalanine + 2-Oxoglutarate <=> Phenylpyruvate + L-Glutamate (R00694, EC 2.6.1.1, 2.6.1.9). Catalysed by aspartate aminotransferase: maspC; histidinol-phosphate aminotransferase: hisC.
- Succinate semialdehyde <=> Succinate. Succinate semialdehyde + NAD+ + H2O <=> Succinate + NADH + H+ (R00713, EC 1.2.1.16). Catalysed by succinate-semialdehyde dehydrogenase / glutarate-semialdehyde dehydrogenase: gabD.
- Succinate semialdehyde <=> Succinate. Succinate semialdehyde + NADP+ + H2O <=> Succinate + NADPH + H+ (R00714, EC 1.2.1.16, 1.2.1.79). Catalysed by succinate-semialdehyde dehydrogenase / glutarate-semialdehyde dehydrogenase: gabD.
- Pectin <=> Pectate. Pectin + n H2O <=> n Methanol + Pectate (R02362, EC 3.1.1.11). Catalysed by pectinesterase: pme8C (CJA_0181).
- L-Arogenate <=> L-Phenylalanine. L-Arogenate <=> L-Phenylalanine + H2O + CO2 (R00691, EC 4.2.1.51). Catalysed by chorismate mutase / prephenate dehydratase: pheA.
- Nitrite <=> Ammonia. Ammonia + 3 NAD+ + 2 H2O <=> Nitrite + 3 NADH + 3 H+ (R00787, EC 1.7.1.15). Catalysed by nitrite reductase (NADH) large subunit: nirB (CJA_0324); nitrite reductase (NADH) small subunit: nirD (CJA_0325).
- Hexadecanoic acid <=> Palmitoyl-CoA. ATP + Hexadecanoic acid + CoA <=> AMP + Palmitoyl-CoA + Diphosphate (R01280, EC 6.2.1.3). Catalysed by long-chain-fatty-acid---CoA ligase: fadD1 (CJA_1075).
- D-Ribose 5-phosphate <=> 5-Phospho-alpha-D-ribose 1-diphosphate. ATP + D-Ribose 5-phosphate <=> AMP + 5-Phospho-alpha-D-ribose 1-diphosphate (R01049, EC 2.7.6.1). Catalysed by ribose-phosphate pyrophosphokinase: prs (CJA_0644).
- 2-Oxoadipate <=> Glutaryl-CoA. 2-Oxoadipate + CoA + NAD+ <=> Glutaryl-CoA + CO2 + NADH + H+ (R01933, EC 1.2.1.-). Catalysed by dihydrolipoyl dehydrogenase: CJA_1507, CJA_3573; 2-oxoglutarate dehydrogenase E2 component (dihydrolipoamide succinyltransferase): sucB.
- Malonyl-[acyl-carrier protein] + Hexadecanoyl-[acp] <=> 3-Oxostearoyl-[acp]. Hexadecanoyl-[acp] + Malonyl-[acyl-carrier protein] <=> 3-Oxostearoyl-[acp] + Acyl-carrier protein + CO2 (R07762, EC 2.3.1.179, 2.3.1.41). Catalysed by 3-oxoacyl-[acyl-carrier-protein] synthase I: CJA_0097, fabB; 3-oxoacyl-[acyl-carrier-protein] synthase II: fabF-2, CJA_1678.
- 3-Oxostearoyl-[acp] <=> (3R)-3-Hydroxyoctadecanoyl-[acyl-carrier protein]. 3-Oxostearoyl-[acp] + NADPH + H+ <=> (3R)-3-Hydroxyoctadecanoyl-[acyl-carrier protein] + NADP+ (R07763, EC 1.1.1.100). Catalysed by 3-oxoacyl-[acyl-carrier protein] reductase: CJA_0116, fabG, CJA_2303.
- (3R)-3-Hydroxyoctadecanoyl-[acyl-carrier protein] <=> (2E)-Octadecenoyl-[acp]. (3R)-3-Hydroxyoctadecanoyl-[acyl-carrier protein] <=> (2E)-Octadecenoyl-[acp] + H2O (R07764, EC 2.3.1.-, 4.2.1.-). Catalysed by 3-hydroxyacyl-[acyl-carrier-protein] dehydratase: fabZ.
- Retinol <=> Retinal. Retinol + NAD+ <=> Retinal + NADH + H+ (R02124, EC 1.1.1.1). Catalysed by S-(hydroxymethyl)glutathione dehydrogenase / alcohol dehydrogenase: adhC (CJA_3340).
- CoA <=> Acyl-carrier protein. CoA + Apo-[acyl-carrier protein] <=> Adenosine 3',5'-bisphosphate + Acyl-carrier protein (R01625, EC 2.7.8.-). Catalysed by 4'-phosphopantetheinyl transferase: mtaA (CJA_0752).
- Pantetheine 4'-phosphate <=> Dephospho-CoA. Dephospho-CoA + H2O <=> Pantetheine 4'-phosphate + AMP (R03036, EC 3.6.1.9). Catalysed by nucleoside triphosphate diphosphatase: CJA_2574.
- Crotonoyl-CoA <=> Butanoyl-CoA. Butanoyl-CoA + NAD+ <=> Crotonoyl-CoA + NADH + H+ (R01171, EC 1.3.1.44). Catalysed by enoyl-[acyl-carrier protein] reductase / trans-2-enoyl-CoA reductase (NAD+): CJA_1411.
